Naphthalene degradation - Alteromonas macleodii Black Sea 11
KEGG pathway amk00626
Organism: Alteromonas macleodii Black Sea 11 (Prokaryotes > Bacteria > other Gammaproteobacteria > Alteromonas)
Derived from the reference map by orthology, which does not show that the pathway is active here.
Class: Metabolism > Xenobiotics biodegradation and metabolism

[Reactions]
  1-Hydroxymethylnaphthalene => 1-Naphthaldehyde. 1-Hydroxymethylnaphthalene + NAD+ <=> 1-Naphthaldehyde + NADH + H+ (R06917, EC 1.1.1.1). Catalysed by S-(hydroxymethyl)glutathione dehydrogenase / alcohol dehydrogenase: AMBLS11_14350.
  (2-Naphthyl)methanol => 2-Naphthaldehyde. (2-Naphthyl)methanol + NAD+ <=> 2-Naphthaldehyde + NADH + H+ (R06927, EC 1.1.1.1). Catalysed by S-(hydroxymethyl)glutathione dehydrogenase / alcohol dehydrogenase: AMBLS11_14350.
